A KEGG organism pathway
Organism: Haematobacter massiliensis (Prokaryotes > Bacteria > Alphaproteobacteria > Haematobacter) (part 1 of 8)
Genes are placed on KEGG's reference pathway by orthology. The organism may not use every step.

Reaction sequence 1:
1. Acetyl-[acyl-carrier protein] + Malonyl-[acyl-carrier protein] <=> Acetoacetyl-[acp]. Acetyl-[acyl-carrier protein] + Malonyl-[acyl-carrier protein] <=> Acetoacetyl-[acp] + CO2 + Acyl-carrier protein (R04355, EC 2.3.1.179, 2.3.1.41). Catalysed by 3-oxoacyl-[acyl-carrier-protein] synthase I: HmaOT1_04890; 3-oxoacyl-[acyl-carrier-protein] synthase II: fabF (HmaOT1_09965).
2. Acetoacetyl-[acp] <=> (3R)-3-Hydroxybutanoyl-[acyl-carrier protein]. (3R)-3-Hydroxybutanoyl-[acyl-carrier protein] + NADP+ <=> Acetoacetyl-[acp] + NADPH + H+ (R04533, EC 1.1.1.100). Catalysed by 3-oxoacyl-[acyl-carrier protein] reductase: HmaOT1_00055, HmaOT1_09930, fabG (HmaOT1_11550).
3. (3R)-3-Hydroxybutanoyl-[acyl-carrier protein] <=> But-2-enoyl-[acyl-carrier protein]. (3R)-3-Hydroxybutanoyl-[acyl-carrier protein] <=> But-2-enoyl-[acyl-carrier protein] + H2O (R04428, EC 4.2.1.59). Catalysed by 3-hydroxyacyl-[acyl-carrier protein] dehydratase / trans-2-decenoyl-[acyl-carrier protein] isomerase: fabA (HmaOT1_04895); 3-hydroxyacyl-[acyl-carrier-protein] dehydratase: fabZ (HmaOT1_06535).
4. But-2-enoyl-[acyl-carrier protein] <=> Butyryl-[acp]. Butyryl-[acp] + NAD+ <=> But-2-enoyl-[acyl-carrier protein] + NADH + H+ (R04429, EC 1.3.1.9). Catalysed by enoyl-[acyl-carrier protein] reductase I: fabI (HmaOT1_01100), HmaOT1_04885, fabI (HmaOT1_05745). Alternatively: Butyryl-[acp] + NADP+ <=> But-2-enoyl-[acyl-carrier protein] + NADPH + H+ (R04430, EC 1.3.1.10). Catalysed by enoyl-[acyl-carrier protein] reductase I: fabI, HmaOT1_04885.
5. Butyryl-[acp] + Malonyl-[acyl-carrier protein] <=> 3-Oxohexanoyl-[acp]. Butyryl-[acp] + Malonyl-[acyl-carrier protein] <=> 3-Oxohexanoyl-[acp] + CO2 + Acyl-carrier protein (R04952, EC 2.3.1.179, 2.3.1.41). Catalysed by 3-oxoacyl-[acyl-carrier-protein] synthase I: HmaOT1_04890; 3-oxoacyl-[acyl-carrier-protein] synthase II: fabF.
6. 3-Oxohexanoyl-[acp] <=> (3R)-3-Hydroxyhexanoyl-[acyl-carrier protein]. (3R)-3-Hydroxyhexanoyl-[acyl-carrier protein] + NADP+ <=> 3-Oxohexanoyl-[acp] + NADPH + H+ (R04953, EC 1.1.1.100). Catalysed by 3-oxoacyl-[acyl-carrier protein] reductase: HmaOT1_00055, HmaOT1_09930, fabG.
7. (3R)-3-Hydroxyhexanoyl-[acyl-carrier protein] <=> trans-Hex-2-enoyl-[acp]. (3R)-3-Hydroxyhexanoyl-[acyl-carrier protein] <=> trans-Hex-2-enoyl-[acp] + H2O (R04954, EC 4.2.1.59). Catalysed by 3-hydroxyacyl-[acyl-carrier protein] dehydratase / trans-2-decenoyl-[acyl-carrier protein] isomerase: fabA; 3-hydroxyacyl-[acyl-carrier-protein] dehydratase: fabZ.
8. trans-Hex-2-enoyl-[acp] <=> Hexanoyl-[acp]. Hexanoyl-[acp] + NAD+ <=> trans-Hex-2-enoyl-[acp] + NADH + H+ (R04955, EC 1.3.1.9). Catalysed by enoyl-[acyl-carrier protein] reductase I: fabI, HmaOT1_04885. Alternatively: Hexanoyl-[acp] + NADP+ <=> trans-Hex-2-enoyl-[acp] + NADPH + H+ (R04956, EC 1.3.1.10). Catalysed by enoyl-[acyl-carrier protein] reductase I: fabI, HmaOT1_04885.
9. Hexanoyl-[acp] + Malonyl-[acyl-carrier protein] <=> 3-Oxooctanoyl-[acp]. Hexanoyl-[acp] + Malonyl-[acyl-carrier protein] <=> 3-Oxooctanoyl-[acp] + CO2 + Acyl-carrier protein (R04957, EC 2.3.1.179, 2.3.1.41). Catalysed by 3-oxoacyl-[acyl-carrier-protein] synthase I: HmaOT1_04890; 3-oxoacyl-[acyl-carrier-protein] synthase II: fabF.
10. 3-Oxooctanoyl-[acp] <=> (3R)-3-Hydroxyoctanoyl-[acyl-carrier protein]. (3R)-3-Hydroxyoctanoyl-[acyl-carrier protein] + NADP+ <=> 3-Oxooctanoyl-[acp] + NADPH + H+ (R04536, EC 1.1.1.100). Catalysed by 3-oxoacyl-[acyl-carrier protein] reductase: HmaOT1_00055, HmaOT1_09930, fabG.
11. (3R)-3-Hydroxyoctanoyl-[acyl-carrier protein] <=> trans-Oct-2-enoyl-[acp]. (3R)-3-Hydroxyoctanoyl-[acyl-carrier protein] <=> trans-Oct-2-enoyl-[acp] + H2O (R04537, EC 4.2.1.59). Catalysed by 3-hydroxyacyl-[acyl-carrier protein] dehydratase / trans-2-decenoyl-[acyl-carrier protein] isomerase: fabA; 3-hydroxyacyl-[acyl-carrier-protein] dehydratase: fabZ.
12. trans-Oct-2-enoyl-[acp] <=> Octanoyl-[acp]. Octanoyl-[acp] + NAD+ <=> trans-Oct-2-enoyl-[acp] + NADH + H+ (R04958, EC 1.3.1.9). Catalysed by enoyl-[acyl-carrier protein] reductase I: fabI, HmaOT1_04885. Alternatively: Octanoyl-[acp] + NADP+ <=> trans-Oct-2-enoyl-[acp] + NADPH + H+ (R04959, EC 1.3.1.10). Catalysed by enoyl-[acyl-carrier protein] reductase I: fabI, HmaOT1_04885.
13. Octanoyl-[acp] + Malonyl-[acyl-carrier protein] <=> 3-Oxodecanoyl-[acp]. Octanoyl-[acp] + Malonyl-[acyl-carrier protein] <=> 3-Oxodecanoyl-[acp] + CO2 + Acyl-carrier protein (R04960, EC 2.3.1.179, 2.3.1.41). Catalysed by 3-oxoacyl-[acyl-carrier-protein] synthase I: HmaOT1_04890; 3-oxoacyl-[acyl-carrier-protein] synthase II: fabF.
14. 3-Oxodecanoyl-[acp] <=> (3R)-3-Hydroxydecanoyl-[acyl-carrier protein]. (3R)-3-Hydroxydecanoyl-[acyl-carrier protein] + NADP+ <=> 3-Oxodecanoyl-[acp] + NADPH (R04534, EC 1.1.1.100). Catalysed by 3-oxoacyl-[acyl-carrier protein] reductase: HmaOT1_00055, HmaOT1_09930, fabG.
15. (3R)-3-Hydroxydecanoyl-[acyl-carrier protein] <=> trans-Dec-2-enoyl-[acp]. (3R)-3-Hydroxydecanoyl-[acyl-carrier protein] <=> trans-Dec-2-enoyl-[acp] + H2O (R04535, EC 4.2.1.59). Catalysed by 3-hydroxyacyl-[acyl-carrier protein] dehydratase / trans-2-decenoyl-[acyl-carrier protein] isomerase: fabA; 3-hydroxyacyl-[acyl-carrier-protein] dehydratase: fabZ.
16. trans-Dec-2-enoyl-[acp] <=> Decanoyl-[acp]. Decanoyl-[acp] + NAD+ <=> trans-Dec-2-enoyl-[acp] + NADH + H+ (R04961, EC 1.3.1.9). Catalysed by enoyl-[acyl-carrier protein] reductase I: fabI, HmaOT1_04885. Alternatively: Decanoyl-[acp] + NADP+ <=> trans-Dec-2-enoyl-[acp] + NADPH + H+ (R04962, EC 1.3.1.10). Catalysed by enoyl-[acyl-carrier protein] reductase I: fabI, HmaOT1_04885.
17. Decanoyl-[acp] + Malonyl-[acyl-carrier protein] <=> 3-Oxododecanoyl-[acp]. Decanoyl-[acp] + Malonyl-[acyl-carrier protein] <=> 3-Oxododecanoyl-[acp] + CO2 + Acyl-carrier protein (R04963, EC 2.3.1.179, 2.3.1.41). Catalysed by 3-oxoacyl-[acyl-carrier-protein] synthase I: HmaOT1_04890; 3-oxoacyl-[acyl-carrier-protein] synthase II: fabF.
18. 3-Oxododecanoyl-[acp] <=> (3R)-3-Hydroxydodecanoyl-[acyl-carrier protein]. (3R)-3-Hydroxydodecanoyl-[acyl-carrier protein] + NADP+ <=> 3-Oxododecanoyl-[acp] + NADPH + H+ (R04964, EC 1.1.1.100). Catalysed by 3-oxoacyl-[acyl-carrier protein] reductase: HmaOT1_00055, HmaOT1_09930, fabG.
19. (3R)-3-Hydroxydodecanoyl-[acyl-carrier protein] <=> trans-Dodec-2-enoyl-[acp]. (3R)-3-Hydroxydodecanoyl-[acyl-carrier protein] <=> trans-Dodec-2-enoyl-[acp] + H2O (R04965, EC 4.2.1.59). Catalysed by 3-hydroxyacyl-[acyl-carrier protein] dehydratase / trans-2-decenoyl-[acyl-carrier protein] isomerase: fabA; 3-hydroxyacyl-[acyl-carrier-protein] dehydratase: fabZ.
20. trans-Dodec-2-enoyl-[acp] <=> Dodecanoyl-[acyl-carrier protein]. Dodecanoyl-[acyl-carrier protein] + NAD+ <=> trans-Dodec-2-enoyl-[acp] + NADH + H+ (R04724, EC 1.3.1.9). Catalysed by enoyl-[acyl-carrier protein] reductase I: fabI, HmaOT1_04885. Alternatively: Dodecanoyl-[acyl-carrier protein] + NADP+ <=> trans-Dodec-2-enoyl-[acp] + NADPH + H+ (R04725, EC 1.3.1.10). Catalysed by enoyl-[acyl-carrier protein] reductase I: fabI, HmaOT1_04885.
21. Dodecanoyl-[acyl-carrier protein] + Malonyl-[acyl-carrier protein] <=> 3-Oxotetradecanoyl-[acp]. Dodecanoyl-[acyl-carrier protein] + Malonyl-[acyl-carrier protein] <=> 3-Oxotetradecanoyl-[acp] + CO2 + Acyl-carrier protein (R04726, EC 2.3.1.179, 2.3.1.41). Catalysed by 3-oxoacyl-[acyl-carrier-protein] synthase I: HmaOT1_04890; 3-oxoacyl-[acyl-carrier-protein] synthase II: fabF.
22. 3-Oxotetradecanoyl-[acp] <=> (3R)-3-Hydroxytetradecanoyl-[acyl-carrier protein]. (3R)-3-Hydroxytetradecanoyl-[acyl-carrier protein] + NADP+ <=> 3-Oxotetradecanoyl-[acp] + NADPH + H+ (R04566, EC 1.1.1.100). Catalysed by 3-oxoacyl-[acyl-carrier protein] reductase: HmaOT1_00055, HmaOT1_09930, fabG.
23. (3R)-3-Hydroxytetradecanoyl-[acyl-carrier protein] <=> trans-Tetradec-2-enoyl-[acp]. (3R)-3-Hydroxytetradecanoyl-[acyl-carrier protein] <=> trans-Tetradec-2-enoyl-[acp] + H2O (R04568, EC 4.2.1.59). Catalysed by 3-hydroxyacyl-[acyl-carrier protein] dehydratase / trans-2-decenoyl-[acyl-carrier protein] isomerase: fabA; 3-hydroxyacyl-[acyl-carrier-protein] dehydratase: fabZ.
24. trans-Tetradec-2-enoyl-[acp] <=> Tetradecanoyl-[acp]. Tetradecanoyl-[acp] + NAD+ <=> trans-Tetradec-2-enoyl-[acp] + NADH + H+ (R04966, EC 1.3.1.9). Catalysed by enoyl-[acyl-carrier protein] reductase I: fabI, HmaOT1_04885. Alternatively: Tetradecanoyl-[acp] + NADP+ <=> trans-Tetradec-2-enoyl-[acp] + NADPH + H+ (R04967, EC 1.3.1.10). Catalysed by enoyl-[acyl-carrier protein] reductase I: fabI, HmaOT1_04885.
25. Tetradecanoyl-[acp] + Malonyl-[acyl-carrier protein] <=> 3-Oxohexadecanoyl-[acp]. Tetradecanoyl-[acp] + Malonyl-[acyl-carrier protein] <=> 3-Oxohexadecanoyl-[acp] + CO2 + Acyl-carrier protein (R04968, EC 2.3.1.179, 2.3.1.41). Catalysed by 3-oxoacyl-[acyl-carrier-protein] synthase I: HmaOT1_04890; 3-oxoacyl-[acyl-carrier-protein] synthase II: fabF.
26. 3-Oxohexadecanoyl-[acp] <=> (3R)-3-Hydroxypalmitoyl-[acyl-carrier protein]. (3R)-3-Hydroxypalmitoyl-[acyl-carrier protein] + NADP+ <=> 3-Oxohexadecanoyl-[acp] + NADPH + H+ (R04543, EC 1.1.1.100). Catalysed by 3-oxoacyl-[acyl-carrier protein] reductase: HmaOT1_00055, HmaOT1_09930, fabG.
27. (3R)-3-Hydroxypalmitoyl-[acyl-carrier protein] <=> trans-Hexadec-2-enoyl-[acp]. (3R)-3-Hydroxypalmitoyl-[acyl-carrier protein] <=> trans-Hexadec-2-enoyl-[acp] + H2O (R04544, EC 4.2.1.59). Catalysed by 3-hydroxyacyl-[acyl-carrier protein] dehydratase / trans-2-decenoyl-[acyl-carrier protein] isomerase: fabA; 3-hydroxyacyl-[acyl-carrier-protein] dehydratase: fabZ.
28. trans-Hexadec-2-enoyl-[acp] <=> Hexadecanoyl-[acp]. Hexadecanoyl-[acp] + NAD+ <=> trans-Hexadec-2-enoyl-[acp] + NADH + H+ (R04969, EC 1.3.1.9). Catalysed by enoyl-[acyl-carrier protein] reductase I: fabI, HmaOT1_04885. Alternatively: Hexadecanoyl-[acp] + NADP+ <=> trans-Hexadec-2-enoyl-[acp] + NADPH + H+ (R04970, EC 1.3.1.10). Catalysed by enoyl-[acyl-carrier protein] reductase I: fabI, HmaOT1_04885.

Reaction sequence 2 (genes listed for only part of it):
1. Palmitoyl-CoA <=> trans-Hexadec-2-enoyl-CoA. Palmitoyl-CoA + FAD <=> trans-Hexadec-2-enoyl-CoA + FADH2 (R01279, EC 1.3.8.7). Catalysed by acyl-CoA dehydrogenase: HmaOT1_14840, HmaOT1_14930, HmaOT1_15220, HmaOT1_16105, HmaOT1_18680, HmaOT1_18750.
2. trans-Hexadec-2-enoyl-CoA <=> (S)-3-Hydroxyhexadecanoyl-CoA. (S)-3-Hydroxyhexadecanoyl-CoA <=> trans-Hexadec-2-enoyl-CoA + H2O (R04738, EC 4.2.1.17). Catalysed by 3-hydroxyacyl-CoA dehydrogenase / enoyl-CoA hydratase / 3-hydroxybutyryl-CoA epimerase: HmaOT1_03430, HmaOT1_05840, HmaOT1_14920.
3. (S)-3-Hydroxyhexadecanoyl-CoA <=> 3-Oxopalmitoyl-CoA. (S)-3-Hydroxyhexadecanoyl-CoA + NAD+ <=> 3-Oxopalmitoyl-CoA + NADH + H+ (R04737, EC 1.1.1.35). Catalysed by 3-hydroxyacyl-CoA dehydrogenase / enoyl-CoA hydratase / 3-hydroxybutyryl-CoA epimerase: HmaOT1_03430, HmaOT1_05840, HmaOT1_14920; 3-hydroxyacyl-CoA dehydrogenase: HmaOT1_16095, HmaOT1_16830, HmaOT1_18755.
4. 3-Oxopalmitoyl-CoA <=> Tetradecanoyl-CoA + Acetyl-CoA. Reaction R03991. No gene is listed for this step.
5. Tetradecanoyl-CoA <=> trans-Tetradec-2-enoyl-CoA. Tetradecanoyl-CoA + FAD <=> trans-Tetradec-2-enoyl-CoA + FADH2 (R03990, EC 1.3.8.7). Catalysed by acyl-CoA dehydrogenase: HmaOT1_14840, HmaOT1_14930, HmaOT1_15220, HmaOT1_16105, HmaOT1_18680, HmaOT1_18750.
6. trans-Tetradec-2-enoyl-CoA <=> (S)-3-Hydroxytetradecanoyl-CoA. (S)-3-Hydroxytetradecanoyl-CoA <=> trans-Tetradec-2-enoyl-CoA + H2O (R04740, EC 4.2.1.17). Catalysed by 3-hydroxyacyl-CoA dehydrogenase / enoyl-CoA hydratase / 3-hydroxybutyryl-CoA epimerase: HmaOT1_03430, HmaOT1_05840, HmaOT1_14920.
7. (S)-3-Hydroxytetradecanoyl-CoA <=> 3-Oxotetradecanoyl-CoA. (S)-3-Hydroxytetradecanoyl-CoA + NAD+ <=> 3-Oxotetradecanoyl-CoA + NADH (R04739, EC 1.1.1.35). Catalysed by 3-hydroxyacyl-CoA dehydrogenase / enoyl-CoA hydratase / 3-hydroxybutyryl-CoA epimerase: HmaOT1_03430, HmaOT1_05840, HmaOT1_14920; 3-hydroxyacyl-CoA dehydrogenase: HmaOT1_16095, HmaOT1_16830, HmaOT1_18755.
8. 3-Oxotetradecanoyl-CoA <=> Lauroyl-CoA + Acetyl-CoA. Reaction R03858. No gene is listed for this step.
9. Lauroyl-CoA <=> 2-trans-Dodecenoyl-CoA. Lauroyl-CoA + FAD <=> 2-trans-Dodecenoyl-CoA + FADH2 (R03857, EC 1.3.8.7). Catalysed by acyl-CoA dehydrogenase: HmaOT1_14840, HmaOT1_14930, HmaOT1_15220, HmaOT1_16105, HmaOT1_18680, HmaOT1_18750.
10. 2-trans-Dodecenoyl-CoA <=> (S)-3-Hydroxydodecanoyl-CoA. (S)-3-Hydroxydodecanoyl-CoA <=> 2-trans-Dodecenoyl-CoA + H2O (R04170, EC 4.2.1.17). Catalysed by 3-hydroxyacyl-CoA dehydrogenase / enoyl-CoA hydratase / 3-hydroxybutyryl-CoA epimerase: HmaOT1_03430, HmaOT1_05840, HmaOT1_14920.
11. (S)-3-Hydroxydodecanoyl-CoA <=> 3-Oxododecanoyl-CoA. (S)-3-Hydroxydodecanoyl-CoA + NAD+ <=> 3-Oxododecanoyl-CoA + NADH + H+ (R04741, EC 1.1.1.35). Catalysed by 3-hydroxyacyl-CoA dehydrogenase / enoyl-CoA hydratase / 3-hydroxybutyryl-CoA epimerase: HmaOT1_03430, HmaOT1_05840, HmaOT1_14920; 3-hydroxyacyl-CoA dehydrogenase: HmaOT1_16095, HmaOT1_16830, HmaOT1_18755.
12. 3-Oxododecanoyl-CoA <=> Decanoyl-CoA + Acetyl-CoA. Reaction R04742. No gene is listed for this step.
13. Decanoyl-CoA <=> trans-Dec-2-enoyl-CoA. Decanoyl-CoA + FAD <=> trans-Dec-2-enoyl-CoA + FADH2 (R04754, EC 1.3.8.7). Catalysed by acyl-CoA dehydrogenase: HmaOT1_14840, HmaOT1_14930, HmaOT1_15220, HmaOT1_16105, HmaOT1_18680, HmaOT1_18750.
14. trans-Dec-2-enoyl-CoA <=> (S)-Hydroxydecanoyl-CoA. (S)-Hydroxydecanoyl-CoA <=> trans-Dec-2-enoyl-CoA + H2O (R04744, EC 4.2.1.17). Catalysed by 3-hydroxyacyl-CoA dehydrogenase / enoyl-CoA hydratase / 3-hydroxybutyryl-CoA epimerase: HmaOT1_03430, HmaOT1_05840, HmaOT1_14920.
15. (S)-Hydroxydecanoyl-CoA <=> 3-Oxodecanoyl-CoA. (S)-Hydroxydecanoyl-CoA + NAD+ <=> 3-Oxodecanoyl-CoA + NADH + H+ (R04743, EC 1.1.1.35). Catalysed by 3-hydroxyacyl-CoA dehydrogenase: HmaOT1_16095, HmaOT1_16830, HmaOT1_18755.
16. 3-Oxodecanoyl-CoA <=> Octanoyl-CoA + Acetyl-CoA. Reaction R03778. No gene is listed for this step.
17. Octanoyl-CoA <=> trans-Oct-2-enoyl-CoA. Octanoyl-CoA + FAD <=> trans-Oct-2-enoyl-CoA + FADH2 (R03777, EC 1.3.8.7). Catalysed by acyl-CoA dehydrogenase: HmaOT1_14840, HmaOT1_14930, HmaOT1_15220, HmaOT1_16105, HmaOT1_18680, HmaOT1_18750.
18. trans-Oct-2-enoyl-CoA <=> (S)-3-Hydroxyoctanoyl-CoA. (S)-3-Hydroxyoctanoyl-CoA <=> trans-Oct-2-enoyl-CoA + H2O (R04746, EC 4.2.1.17). Catalysed by 3-hydroxyacyl-CoA dehydrogenase / enoyl-CoA hydratase / 3-hydroxybutyryl-CoA epimerase: HmaOT1_03430, HmaOT1_05840, HmaOT1_14920.
19. (S)-3-Hydroxyoctanoyl-CoA <=> 3-Oxooctanoyl-CoA. (S)-3-Hydroxyoctanoyl-CoA + NAD+ <=> 3-Oxooctanoyl-CoA + NADH + H+ (R04745, EC 1.1.1.35). Catalysed by 3-hydroxyacyl-CoA dehydrogenase / enoyl-CoA hydratase / 3-hydroxybutyryl-CoA epimerase: HmaOT1_03430, HmaOT1_05840, HmaOT1_14920; 3-hydroxyacyl-CoA dehydrogenase: HmaOT1_16095, HmaOT1_16830, HmaOT1_18755.
20. 3-Oxooctanoyl-CoA <=> Hexanoyl-CoA + Acetyl-CoA. Reaction R04747. No gene is listed for this step.
21. Hexanoyl-CoA <=> trans-Hex-2-enoyl-CoA. Hexanoyl-CoA + FAD <=> trans-Hex-2-enoyl-CoA + FADH2 (R04751, EC 1.3.8.7). Catalysed by acyl-CoA dehydrogenase: HmaOT1_14840, HmaOT1_14930, HmaOT1_15220, HmaOT1_16105, HmaOT1_18680, HmaOT1_18750.
22. trans-Hex-2-enoyl-CoA <=> (S)-Hydroxyhexanoyl-CoA. (S)-Hydroxyhexanoyl-CoA <=> trans-Hex-2-enoyl-CoA + H2O (R04749, EC 4.2.1.17). Catalysed by 3-hydroxyacyl-CoA dehydrogenase / enoyl-CoA hydratase / 3-hydroxybutyryl-CoA epimerase: HmaOT1_03430, HmaOT1_05840, HmaOT1_14920.
23. (S)-Hydroxyhexanoyl-CoA <=> 3-Oxohexanoyl-CoA. (S)-Hydroxyhexanoyl-CoA + NAD+ <=> 3-Oxohexanoyl-CoA + NADH + H+ (R04748, EC 1.1.1.35). Catalysed by 3-hydroxyacyl-CoA dehydrogenase / enoyl-CoA hydratase / 3-hydroxybutyryl-CoA epimerase: HmaOT1_03430, HmaOT1_05840, HmaOT1_14920; 3-hydroxyacyl-CoA dehydrogenase: HmaOT1_16095, HmaOT1_16830, HmaOT1_18755.
24. 3-Oxohexanoyl-CoA <=> Butanoyl-CoA + Acetyl-CoA. Acetyl-CoA + Butanoyl-CoA <=> CoA + 3-Oxohexanoyl-CoA (R01177, EC 2.3.1.9). Catalysed by acetyl-CoA C-acetyltransferase: HmaOT1_03435, HmaOT1_05835, HmaOT1_06095, HmaOT1_11660, HmaOT1_12215, HmaOT1_14915, HmaOT1_16120, HmaOT1_16825, HmaOT1_17805, HmaOT1_18720.
25. Butanoyl-CoA <=> Crotonoyl-CoA. Butanoyl-CoA + FAD <=> FADH2 + Crotonoyl-CoA (R01175, EC 1.3.8.7). Catalysed by acyl-CoA dehydrogenase: HmaOT1_14840, HmaOT1_14930, HmaOT1_15220, HmaOT1_16105, HmaOT1_18680, HmaOT1_18750.
26. Crotonoyl-CoA <=> (S)-3-Hydroxybutanoyl-CoA. (S)-3-Hydroxybutanoyl-CoA <=> Crotonoyl-CoA + H2O (R03026, EC 4.2.1.150, 4.2.1.17). Catalysed by short-chain-enoyl-CoA hydratase: HmaOT1_02530, HmaOT1_17320; 3-hydroxyacyl-CoA dehydrogenase / enoyl-CoA hydratase / 3-hydroxybutyryl-CoA epimerase: HmaOT1_03430, HmaOT1_05840, HmaOT1_14920.
27. (S)-3-Hydroxybutanoyl-CoA <=> Acetoacetyl-CoA. (S)-3-Hydroxybutanoyl-CoA + NAD+ <=> Acetoacetyl-CoA + NADH + H+ (R01975, EC 1.1.1.35). Catalysed by 3-hydroxyacyl-CoA dehydrogenase / enoyl-CoA hydratase / 3-hydroxybutyryl-CoA epimerase: HmaOT1_03430, HmaOT1_05840, HmaOT1_14920; 3-hydroxyacyl-CoA dehydrogenase: HmaOT1_16095, HmaOT1_16830, HmaOT1_18755.
28. Acetoacetyl-CoA <=> Acetyl-CoA. 2 Acetyl-CoA <=> CoA + Acetoacetyl-CoA (R00238, EC 2.3.1.9). Catalysed by acetyl-CoA C-acetyltransferase: HmaOT1_03435, HmaOT1_05835, HmaOT1_06095, HmaOT1_11660, HmaOT1_12215, HmaOT1_14915, HmaOT1_16120, HmaOT1_16825, HmaOT1_17805, HmaOT1_18720.

Reaction sequence 3:
1. CO2 + D-Ribulose 1,5-bisphosphate <=> 3-Phospho-D-glycerate. D-Ribulose 1,5-bisphosphate + CO2 + H2O <=> 2 3-Phospho-D-glycerate (R00024, EC 4.1.1.39). Catalysed by ribulose-bisphosphate carboxylase large chain: HmaOT1_10425; ribulose-bisphosphate carboxylase small chain: HmaOT1_10420.
2. 3-Phospho-D-glycerate <=> 3-Phospho-D-glyceroyl phosphate. ATP + 3-Phospho-D-glycerate <=> ADP + 3-Phospho-D-glyceroyl phosphate (R01512, EC 2.7.2.3). Catalysed by phosphoglycerate kinase: pgk (HmaOT1_09640).
3. 3-Phospho-D-glyceroyl phosphate <=> D-Glyceraldehyde 3-phosphate. D-Glyceraldehyde 3-phosphate + Orthophosphate + NAD+ <=> 3-Phospho-D-glyceroyl phosphate + NADH + H+ (R01061, EC 1.2.1.12). Catalysed by glyceraldehyde 3-phosphate dehydrogenase (phosphorylating): HmaOT1_04955, gap (HmaOT1_07285), gap (HmaOT1_10435), gap (HmaOT1_13260).
4. D-Glyceraldehyde 3-phosphate <=> Glycerone phosphate (R01015, EC 5.3.1.1). Catalysed by triosephosphate isomerase (TIM): HmaOT1_10310.
5. D-Glyceraldehyde 3-phosphate + Glycerone phosphate <=> D-Fructose 1,6-bisphosphate. D-Fructose 1,6-bisphosphate <=> Glycerone phosphate + D-Glyceraldehyde 3-phosphate (R01068, EC 4.1.2.13). Catalysed by fructose-bisphosphate aldolase, class I: HmaOT1_09645; fructose-bisphosphate aldolase, class II: HmaOT1_10430.
6. D-Fructose 1,6-bisphosphate <=> D-Fructose 6-phosphate. D-Fructose 1,6-bisphosphate + H2O <=> D-Fructose 6-phosphate + Orthophosphate (R00762, EC 3.1.3.11). Catalysed by fructose-1,6-bisphosphatase I: HmaOT1_10450; fructose-1,6-bisphosphatase II / sedoheptulose-1,7-bisphosphatase: glpX (HmaOT1_08830).
7. D-Fructose 6-phosphate + D-Glyceraldehyde 3-phosphate <=> D-Erythrose 4-phosphate + D-Xylulose 5-phosphate (R01067, EC 2.2.1.1). Catalysed by transketolase: tkt (HmaOT1_07295), tkt (HmaOT1_10440).
8. D-Erythrose 4-phosphate + Glycerone phosphate <=> Sedoheptulose 1,7-bisphosphate. Sedoheptulose 1,7-bisphosphate <=> Glycerone phosphate + D-Erythrose 4-phosphate (R01829, EC 4.1.2.13). Catalysed by fructose-bisphosphate aldolase, class I: HmaOT1_09645; fructose-bisphosphate aldolase, class II: HmaOT1_10430.
9. From the product of step 7: D-Erythrose 4-phosphate + D-Fructose 6-phosphate <=> Sedoheptulose 7-phosphate + D-Glyceraldehyde 3-phosphate. Sedoheptulose 7-phosphate + D-Glyceraldehyde 3-phosphate <=> D-Erythrose 4-phosphate + D-Fructose 6-phosphate (R08575, EC 2.2.1.2). Catalysed by transaldolase: fsa (HmaOT1_03035).
10. From the product of step 8: Sedoheptulose 1,7-bisphosphate <=> Sedoheptulose 7-phosphate. Sedoheptulose 1,7-bisphosphate + H2O <=> Sedoheptulose 7-phosphate + Orthophosphate (R01845, EC 3.1.3.11, 3.1.3.37). Catalysed by fructose-1,6-bisphosphatase II / sedoheptulose-1,7-bisphosphatase: glpX.
11. Sedoheptulose 7-phosphate + D-Glyceraldehyde 3-phosphate <=> D-Ribose 5-phosphate + D-Xylulose 5-phosphate (R01641, EC 2.2.1.1). Catalysed by transketolase: tkt.
12. D-Ribose 5-phosphate <=> D-Ribulose 5-phosphate (R01056, EC 5.3.1.6). Catalysed by ribose 5-phosphate isomerase A: rpiA (HmaOT1_11635).
13. From the product of step 11: D-Xylulose 5-phosphate <=> D-Ribulose 5-phosphate. D-Ribulose 5-phosphate <=> D-Xylulose 5-phosphate (R01529, EC 5.1.3.1). Catalysed by ribulose-phosphate 3-epimerase: HmaOT1_07755, rpe (HmaOT1_10410).
14. D-Ribulose 5-phosphate <=> D-Ribulose 1,5-bisphosphate. ATP + D-Ribulose 5-phosphate <=> ADP + D-Ribulose 1,5-bisphosphate (R01523, EC 2.7.1.19). Catalysed by phosphoribulokinase: HmaOT1_10445.

Reaction sequence 4:
1. Acetyl-CoA + Oxaloacetate <=> Citrate. Citrate + CoA <=> Acetyl-CoA + H2O + Oxaloacetate (R00351, EC 2.3.3.1). Catalysed by citrate synthase: gltA (HmaOT1_06015).
2. Citrate <=> Isocitrate. Citrate <=> cis-Aconitate + H2O (R01325, EC 4.2.1.3). Catalysed by aconitate hydratase: acnA (HmaOT1_07685). Then: Isocitrate <=> cis-Aconitate + H2O (R01900, EC 4.2.1.3). Catalysed by aconitate hydratase: acnA. Alternatively: Citrate <=> Isocitrate (R01324, EC 4.2.1.3). Catalysed by aconitate hydratase: acnA.
3. Isocitrate <=> 2-Oxoglutarate. Isocitrate + NADP+ <=> Oxalosuccinate + NADPH + H+ (R01899, EC 1.1.1.42). Catalysed by isocitrate dehydrogenase: HmaOT1_08455. Then: Oxalosuccinate <=> 2-Oxoglutarate + CO2 (R00268, EC 1.1.1.42). Catalysed by isocitrate dehydrogenase: HmaOT1_08455. Alternatively: Isocitrate + NADP+ <=> 2-Oxoglutarate + CO2 + NADPH + H+ (R00267, EC 1.1.1.42). Catalysed by isocitrate dehydrogenase: HmaOT1_08455.
4. 2-Oxoglutarate + Enzyme N6-(lipoyl)lysine => [Dihydrolipoyllysine-residue succinyltransferase] S-succinyldihydrolipoyllysine. 2-Oxoglutarate + Thiamin diphosphate <=> 3-Carboxy-1-hydroxypropyl-ThPP + CO2 (R00621, EC 1.2.4.2). Catalysed by 2-oxoglutarate dehydrogenase E1 component: HmaOT1_03930. Then: 3-Carboxy-1-hydroxypropyl-ThPP + Enzyme N6-(lipoyl)lysine <=> [Dihydrolipoyllysine-residue succinyltransferase] S-succinyldihydrolipoyllysine + Thiamin diphosphate (R03316, EC 1.2.4.2). Catalysed by 2-oxoglutarate dehydrogenase E1 component: HmaOT1_03930. Alternatively: 2-Oxoglutarate + Enzyme N6-(lipoyl)lysine <=> [Dihydrolipoyllysine-residue succinyltransferase] S-succinyldihydrolipoyllysine + CO2 (R01700, EC 1.2.4.2). Catalysed by 2-oxoglutarate dehydrogenase E1 component: HmaOT1_03930.
5. [Dihydrolipoyllysine-residue succinyltransferase] S-succinyldihydrolipoyllysine => Succinyl-CoA + Enzyme N6-(dihydrolipoyl)lysine. Succinyl-CoA + Enzyme N6-(dihydrolipoyl)lysine <=> CoA + [Dihydrolipoyllysine-residue succinyltransferase] S-succinyldihydrolipoyllysine (R02570, EC 2.3.1.61). Catalysed by 2-oxoglutarate dehydrogenase E2 component (dihydrolipoamide succinyltransferase): odhB (HmaOT1_03925).
6. Enzyme N6-(dihydrolipoyl)lysine <=> Enzyme N6-(lipoyl)lysine. Enzyme N6-(dihydrolipoyl)lysine + NAD+ <=> Enzyme N6-(lipoyl)lysine + NADH + H+ (R07618, EC 1.8.1.4). Catalysed by dihydrolipoyl dehydrogenase: lpdA (HmaOT1_02910), lpdA (HmaOT1_03910), lpdA (HmaOT1_06810).
7. Succinyl-CoA <=> Succinate. ATP + Succinate + CoA <=> ADP + Orthophosphate + Succinyl-CoA (R00405, EC 6.2.1.5). Catalysed by succinyl-CoA synthetase alpha subunit: sucD (HmaOT1_03940); succinyl-CoA synthetase beta subunit: HmaOT1_03945. Alternatively: Succinyl-CoA + Acetate <=> Acetyl-CoA + Succinate (R10343, EC 2.8.3.18). Catalysed by succinyl-CoA:acetate CoA-transferase: HmaOT1_17875.
8. Succinate <=> Fumarate. Quinone + Succinate <=> Hydroquinone + Fumarate (R02164, EC 1.3.5.1). Catalysed by succinate dehydrogenase flavoprotein subunit: HmaOT1_03980; succinate dehydrogenase iron-sulfur subunit: HmaOT1_03990; succinate dehydrogenase cytochrome b subunit: sdhC (HmaOT1_03970); succinate dehydrogenase membrane anchor subunit: sdhD (HmaOT1_03975).
9. Fumarate <=> (S)-Malate. (S)-Malate <=> Fumarate + H2O (R01082, EC 4.2.1.2). Catalysed by fumarate hydratase, class II: fumC (HmaOT1_07650).
10. (S)-Malate <=> Oxaloacetate. (S)-Malate + NAD+ <=> Oxaloacetate + NADH + H+ (R00342, EC 1.1.1.37). Catalysed by malate dehydrogenase: mdh (HmaOT1_03950).

Reaction sequence 5:
1. Pyruvate <=> (S)-2-Acetolactate. (S)-2-Acetolactate + CO2 <=> 2 Pyruvate (R00226, EC 2.2.1.6). Catalysed by acetolactate synthase I/II/III large subunit: HmaOT1_04465, HmaOT1_05640, HmaOT1_09035; acetolactate synthase I/III small subunit: ilvN (HmaOT1_05635).
2. (S)-2-Acetolactate <=> 3-Hydroxy-3-methyl-2-oxobutanoic acid (R05071, EC 1.1.1.86). Catalysed by ketol-acid reductoisomerase: ilvC (HmaOT1_05710).
3. 3-Hydroxy-3-methyl-2-oxobutanoic acid => (R)-2,3-Dihydroxy-3-methylbutanoate. (R)-2,3-Dihydroxy-3-methylbutanoate + NADP+ <=> 3-Hydroxy-3-methyl-2-oxobutanoic acid + NADPH + H+ (R04440, EC 1.1.1.86). Catalysed by ketol-acid reductoisomerase: ilvC.
Alternative to steps 2-3: (S)-2-Acetolactate => (R)-2,3-Dihydroxy-3-methylbutanoate. (R)-2,3-Dihydroxy-3-methylbutanoate + NADP+ <=> (S)-2-Acetolactate + NADPH + H+ (R04439, EC 1.1.1.86). Catalysed by ketol-acid reductoisomerase: ilvC.
4. (R)-2,3-Dihydroxy-3-methylbutanoate <=> 3-Methyl-2-oxobutanoic acid. (R)-2,3-Dihydroxy-3-methylbutanoate <=> 3-Methyl-2-oxobutanoic acid + H2O (R04441, EC 4.2.1.9). Catalysed by dihydroxy-acid dehydratase: HmaOT1_15505.
5. 3-Methyl-2-oxobutanoic acid <=> L-Valine. L-Valine + 2-Oxoglutarate <=> 3-Methyl-2-oxobutanoic acid + L-Glutamate (R01214, EC 2.6.1.42). Catalysed by branched-chain amino acid aminotransferase: HmaOT1_05295, HmaOT1_12310.
6. New starting compound: 2-Oxobutanoate <=> (S)-2-Aceto-2-hydroxybutanoate. Pyruvate + 2-Oxobutanoate <=> (S)-2-Aceto-2-hydroxybutanoate + CO2 (R08648, EC 2.2.1.6). Catalysed by acetolactate synthase I/II/III large subunit: HmaOT1_04465, HmaOT1_05640, HmaOT1_09035; acetolactate synthase I/III small subunit: ilvN.
7. (S)-2-Aceto-2-hydroxybutanoate <=> (R)-3-Hydroxy-3-methyl-2-oxopentanoate (R05069, EC 1.1.1.86). Catalysed by ketol-acid reductoisomerase: ilvC.
8. (R)-3-Hydroxy-3-methyl-2-oxopentanoate => (R)-2,3-Dihydroxy-3-methylpentanoate. (R)-2,3-Dihydroxy-3-methylpentanoate + NADP+ <=> (R)-3-Hydroxy-3-methyl-2-oxopentanoate + NADPH + H+ (R05068, EC 1.1.1.86). Catalysed by ketol-acid reductoisomerase: ilvC.
9. (R)-2,3-Dihydroxy-3-methylpentanoate <=> (S)-3-Methyl-2-oxopentanoic acid. (R)-2,3-Dihydroxy-3-methylpentanoate <=> (S)-3-Methyl-2-oxopentanoic acid + H2O (R05070, EC 4.2.1.9). Catalysed by dihydroxy-acid dehydratase: HmaOT1_15505.
10. (S)-3-Methyl-2-oxopentanoic acid <=> L-Isoleucine. L-Isoleucine + 2-Oxoglutarate <=> (S)-3-Methyl-2-oxopentanoic acid + L-Glutamate (R02199, EC 2.6.1.42). Catalysed by branched-chain amino acid aminotransferase: HmaOT1_05295, HmaOT1_12310.

Reaction sequence 6:
1. 5-Phospho-alpha-D-ribose 1-diphosphate + L-Glutamine <=> 5-Phosphoribosylamine. 5-Phosphoribosylamine + Diphosphate + L-Glutamate <=> L-Glutamine + 5-Phospho-alpha-D-ribose 1-diphosphate + H2O (R01072, EC 2.4.2.14). Catalysed by amidophosphoribosyltransferase: HmaOT1_05010.
2. 5-Phosphoribosylamine <=> 5'-Phosphoribosylglycinamide. ATP + 5-Phosphoribosylamine + Glycine <=> ADP + Orthophosphate + 5'-Phosphoribosylglycinamide (R04144, EC 6.3.4.13). Catalysed by phosphoribosylamine---glycine ligase: purD (HmaOT1_10535).
3. 5'-Phosphoribosylglycinamide <=> 5'-Phosphoribosyl-N-formylglycinamide. 10-Formyltetrahydrofolate + 5'-Phosphoribosylglycinamide <=> Tetrahydrofolate + 5'-Phosphoribosyl-N-formylglycinamide (R04325, EC 2.1.2.2). Catalysed by phosphoribosylglycinamide formyltransferase 1: HmaOT1_04030.
4. 5'-Phosphoribosyl-N-formylglycinamide <=> 2-(Formamido)-N1-(5'-phosphoribosyl)acetamidine. ATP + 5'-Phosphoribosyl-N-formylglycinamide + L-Glutamine + H2O <=> ADP + Orthophosphate + 2-(Formamido)-N1-(5'-phosphoribosyl)acetamidine + L-Glutamate (R04463, EC 6.3.5.3). Catalysed by phosphoribosylformylglycinamidine synthase subunit PurS: purS (HmaOT1_07600); phosphoribosylformylglycinamidine synthase subunit PurQ / glutaminase: purQ (HmaOT1_07610); phosphoribosylformylglycinamidine synthase subunit PurL: purL (HmaOT1_05945).
5. 2-(Formamido)-N1-(5'-phosphoribosyl)acetamidine <=> Aminoimidazole ribotide. ATP + 2-(Formamido)-N1-(5'-phosphoribosyl)acetamidine <=> ADP + Orthophosphate + Aminoimidazole ribotide (R04208, EC 6.3.3.1). Catalysed by phosphoribosylformylglycinamidine cyclo-ligase: HmaOT1_04025.
6. Aminoimidazole ribotide <=> 5-Carboxyamino-1-(5-phospho-D-ribosyl)imidazole. ATP + Aminoimidazole ribotide + HCO3- <=> ADP + Orthophosphate + 5-Carboxyamino-1-(5-phospho-D-ribosyl)imidazole (R07404, EC 6.3.4.18). Catalysed by 5-(carboxyamino)imidazole ribonucleotide synthase: HmaOT1_04735.
7. 5-Carboxyamino-1-(5-phospho-D-ribosyl)imidazole <=> 1-(5-Phospho-D-ribosyl)-5-amino-4-imidazolecarboxylate (R07405, EC 5.4.99.18). Catalysed by 5-(carboxyamino)imidazole ribonucleotide mutase: purE (HmaOT1_04740).
8. 1-(5-Phospho-D-ribosyl)-5-amino-4-imidazolecarboxylate <=> 1-(5'-Phosphoribosyl)-5-amino-4-(N-succinocarboxamide)-imidazole. ATP + 1-(5-Phospho-D-ribosyl)-5-amino-4-imidazolecarboxylate + L-Aspartate <=> ADP + Orthophosphate + 1-(5'-Phosphoribosyl)-5-amino-4-(N-succinocarboxamide)-imidazole (R04591, EC 6.3.2.6). Catalysed by phosphoribosylaminoimidazole-succinocarboxamide synthase: HmaOT1_07595, HmaOT1_10110.
9. 1-(5'-Phosphoribosyl)-5-amino-4-(N-succinocarboxamide)-imidazole <=> 1-(5'-Phosphoribosyl)-5-amino-4-imidazolecarboxamide. 1-(5'-Phosphoribosyl)-5-amino-4-(N-succinocarboxamide)-imidazole <=> Fumarate + 1-(5'-Phosphoribosyl)-5-amino-4-imidazolecarboxamide (R04559, EC 4.3.2.2). Catalysed by adenylosuccinate lyase: HmaOT1_05435.

Name of this pathway: Metabolic pathways - Haematobacter massiliensis
KEGG pathway hml01100
Class: Pathway map
